# Cardiolipin Biosynthesis CL(11:0/i-14:0/19:0/a-25:0) (SMP0614451)

Organism: Rattus norvegicus
Category: Metabolite Pathway / Metabolic
Propagated by homology from SMP0187647

## Description
Cardiolipin (CL) is an important component of the inner mitochondrial membrane where it constitutes about 20% of the total lipid composition. It is essential for the optimal function of numerous enzymes that are involved in mitochondrial energy metabolism (Wikipedia). Cardiolipin biosynthesis occurs mainly in the mitochondria, but there also exists an alternative synthesis route for CDP-diacylglycerol that takes place in the endoplasmic reticulum. This second route may supplement this pathway. All membrane-localized enzymes are coloured dark green in the image. First, dihydroxyacetone phosphate (or glycerone phosphate) from glycolysis is used by the cytosolic enzyme glycerol-3-phosphate dehydrogenase [NAD(+)] to synthesize sn-glycerol 3-phosphate. Second, the mitochondrial outer membrane enzyme glycerol-3-phosphate acyltransferase esterifies an acyl-group to the sn-1 position of sn-glycerol 3-phosphate to form 1-acyl-sn-glycerol 3-phosphate (lysophosphatidic acid or LPA). Third, the enzyme 1-acyl-sn-glycerol-3-phosphate acyltransferase converts LPA into phosphatidic acid (PA or 1,2-diacyl-sn-glycerol 3-phosphate) by esterifying an acyl-group to the sn-2 position of the glycerol backbone. PA is then transferred to the inner mitochondrial membrane to continue cardiolipin synthesis. Fourth, magnesium-dependent phosphatidate cytidylyltransferase catalyzes the conversion of PA into CDP-diacylglycerol. Fifth, CDP-diacylglycerol--glycerol-3-phosphate 3-phosphatidyltransferase synthesizes phosphatidylglycerophosphate (PGP). Sixth, phosphatidylglycerophosphatase and protein-tyrosine phosphatase dephosphorylates PGP to form phosphatidylglycerol (PG). Last, cardiolipin synthase catalyzes the synthesis of cardiolipin by transferring a phosphatidyl group from a second CDP-diacylglycerol to PG. It requires a divalent metal cation cofactor.

## References
PMID 15057822, PMID 22673903, PMID 15489334, PMID 15632090